Fatty acid synthesis in Bacillus subtilis subsp. subtilis str. 168
Subsystem of RaH1_transposed_filled_constrained (YahyaFarooqi/AntiGEM), a genome-scale metabolic model of Bacillus subtilis subsp. subtilis str. 168. It holds 7 reactions and 9 genes.
The model file names no subsystems; reactions are grouped by the subsystem or pathway that their identifiers have in BiGG, VMH, KEGG or MetaCyc, so a group may be only a fragment of its pathway.

reaction | equation | compartment | EC | gene rule | PMID
KAS1: B-ketoacyl synthetase (Iso-C14:0) | 14 H+ + Isobutyryl-CoA + 5 Malonyl CoA + 10 NADPH -> 5 CO2 + 6 CoA + Fatty acid (Iso-C14:0) + 4 H2O + 10 NADP+ | cytosol | 2.3.1.41 | (fabD [BSU15900] and fabF [BSU11340] and fabG [BSU15910] and fabHA [BSU11330] and fabI [BSU11720] and ycsD [BSU04030]) or (fabD [BSU15900] and fabF [BSU11340] and fabG [BSU15910] and fabHB [BSU10170] and fabL [BSU08650] and fabZ [BSU36370]) | -
KAS13: B-ketoacyl synthetase (octadecanoate) | Acetyl-CoA + 23 H+ + 8 Malonyl CoA + 16 NADPH -> 8 CO2 + 9 CoA + 7 H2O + 16 NADP+ + Octadecanoate (n-C18:0) | cytosol | 2.3.1.41 | (fabD [BSU15900] and fabF [BSU11340] and fabG [BSU15910] and fabHA [BSU11330] and fabI [BSU11720] and ycsD [BSU04030]) or (fabD [BSU15900] and fabF [BSU11340] and fabG [BSU15910] and fabHB [BSU10170] and fabL [BSU08650] and fabZ [BSU36370]) | -
KAS3: B-ketoacyl synthetase (Iso-C15:0) | 14 H+ + Isovaleryl-CoA + 5 Malonyl CoA + 10 NADPH -> 5 CO2 + 6 CoA + Fatty acid (Iso-C15:0) + 4 H2O + 10 NADP+ | cytosol | 2.3.1.41 | (fabD [BSU15900] and fabF [BSU11340] and fabG [BSU15910] and fabHB [BSU10170] and fabL [BSU08650] and fabZ [BSU36370]) or (fabD [BSU15900] and fabF [BSU11340] and fabG [BSU15910] and fabHA [BSU11330] and fabI [BSU11720] and ycsD [BSU04030]) | -
KAS4: B-ketoacyl synthetase (Anteiso-C15:0) | 2-Methylbutanoyl-CoA + 14 H+ + 5 Malonyl CoA + 10 NADPH -> 5 CO2 + 6 CoA + Fatty acid (Anteiso-C15:0) + 4 H2O + 10 NADP+ | cytosol | 2.3.1.41 | (fabD [BSU15900] and fabF [BSU11340] and fabG [BSU15910] and fabHA [BSU11330] and fabI [BSU11720] and ycsD [BSU04030]) or (fabD [BSU15900] and fabF [BSU11340] and fabG [BSU15910] and fabHB [BSU10170] and fabL [BSU08650] and fabZ [BSU36370]) | -
KAS6: B-ketoacyl synthetase (Iso-C16:0) | 17 H+ + Isobutyryl-CoA + 6 Malonyl CoA + 12 NADPH -> 6 CO2 + 7 CoA + Fatty acid (iso-C16:0) + 5 H2O + 12 NADP+ | cytosol | 2.3.1.41 | (fabD [BSU15900] and fabF [BSU11340] and fabG [BSU15910] and fabHA [BSU11330] and fabI [BSU11720] and ycsD [BSU04030]) or (fabD [BSU15900] and fabF [BSU11340] and fabG [BSU15910] and fabHB [BSU10170] and fabL [BSU08650] and fabZ [BSU36370]) | -
KAS11: B-ketoacyl synthetase (Iso-C17:0) | 17 H+ + Isovaleryl-CoA + 6 Malonyl CoA + 12 NADPH -> 6 CO2 + 7 CoA + Fatty acid (Iso-C17:0) + 5 H2O + 12 NADP+ | cytosol | 2.3.1.41 | (fabD [BSU15900] and fabF [BSU11340] and fabG [BSU15910] and fabHA [BSU11330] and fabI [BSU11720] and ycsD [BSU04030]) or (fabD [BSU15900] and fabF [BSU11340] and fabG [BSU15910] and fabHB [BSU10170] and fabL [BSU08650] and fabZ [BSU36370]) | -
KAS12: B-ketoacyl synthetase (Anteiso-C17:0) | 2-Methylbutanoyl-CoA + 17 H+ + 6 Malonyl CoA + 12 NADPH -> 6 CO2 + 7 CoA + Fatty acid (Anteiso-C17:0) + 5 H2O + 12 NADP+ | cytosol | 2.3.1.41 | (fabD [BSU15900] and fabF [BSU11340] and fabG [BSU15910] and fabI [BSU11720] and ycsD [BSU04030]) or (fabD [BSU15900] and fabF [BSU11340] and fabG [BSU15910] and fabHB [BSU10170] and fabL [BSU08650] and fabZ [BSU36370]) | -

Genes: fabD, fabF, fabG, fabHA, fabI, ycsD, fabHB, fabL, fabZ